Fructose and mannose metabolism in Geobacillus thermodenitrificans NG80-2
Subsystem of KBase model GCF_000015745.1, a genome-scale metabolic model of Geobacillus thermodenitrificans NG80-2. It holds 5 reactions and 5 genes.
The model file names no subsystems; reactions are grouped by the subsystem or pathway that their identifiers have in BiGG, VMH, KEGG or MetaCyc, so a group may be only a fragment of its pathway.

reaction | equation | compartment | EC | gene rule | PMID
ATP:D-fructose-1-phosphate 6-phosphotransferase | ATP + D-fructose-1-phosphate ⇌ ADP + H+ + D-fructose-1,6-bisphosphate | cytosol | 2.7.1.56 | GTNG_RS09050 | -
D-Fructose 1-phosphate D-glyceraldehyde-3-phosphate-lyase | D-fructose-1-phosphate ⇌ Glycerone-phosphate + D-Glyceraldehyde | cytosol | 4.1.2.13 | GTNG_RS17055 | -
D-Glucitol:NAD+ 2-oxidoreductase | NAD + Sorbitol ⇌ NADH + H+ + D-Fructose | cytosol | 1.1.1.124, 1.1.1.138, 1.1.1.14 | GTNG_RS10125 | -
D-Mannose 6-phosphate 1,6-phosphomutase | D-mannose-6-phosphate ⇌ D-Mannose1-phosphate | cytosol | 5.4.2.8 | GTNG_RS01955 and GTNG_RS01940 | -
GTP:alpha-D-mannose-1-phosphate guanylyltransferase | GTP + D-Mannose1-phosphate ⇌ PPi + GDP-mannose | cytosol | 2.7.7.13 | GTNG_RS01940 | -

Genes: GTNG_RS01940, GTNG_RS09050, GTNG_RS17055, GTNG_RS10125, GTNG_RS01955